One subsystem of 1357 (emmaatlls/git_repository_emma), a genome-scale metabolic model of an organism or community that the file does not name: 3 reactions and 1 gene.
The model file names no subsystems; reactions are grouped by the subsystem or pathway that their identifiers have in BiGG, VMH, KEGG or MetaCyc, so a group may be only a fragment of its pathway.

reaction | equation | compartment | EC | gene rule | PMID
Cellulose synthase  UDP forming | H2O [cytosol] + 4 UDPglucose [cytosol] -> Cellulose (n=4 repeating units) [periplasm] + 4 H+ [cytosol] + 4 UDP [cytosol] | several | - | DGOLGJ_04619 | -
Endo 1 4 D glucanase cellolose | Cellulose (n=4 repeating units) + H2O -> 2 Cellobiose | periplasm | - | - | -
Beta glucosidase  periplasmic | Cellobiose + H2O -> 2 D-Glucose | periplasm | - | - | -

Subsystem: Cell Envelope Biosynthesis, Cellulose Metabolism